Gordonibacter_pamelaeae_7_10_1_bT_DSM_19378 (TobyL98/RP2_gutFBA): Energy metabolism
Organism: Gordonibacter pamelaeae
12 reactions and 46 genes.

1. ATP synthase (four protons for one ATP) (ATPS4)
   phosphate [cytosol] + ADP [cytosol] + 4 H+ [extracellular space] => 3 H+ [cytosol] + H2O [cytosol] + ATP [cytosol]
   Genes: 657308.3.peg.2694 and 657308.3.peg.2695 and 657308.3.peg.2696 and 657308.3.peg.2697 and 657308.3.peg.2698 and 657308.3.peg.2699 and 657308.3.peg.2700 and 657308.3.peg.2701

2. cytochrome oxidase bd (ubiquinol-8: 2 protons) (CYTBD)
   2 H+ [cytosol] + 0.5 O2 [cytosol] + Ubiquinol-8 [cytosol] => H2O [cytosol] + 2 H+ [extracellular space] + Ubiquinone-8 [cytosol]
   Genes: (657308.3.peg.235 and 657308.3.peg.237) or (657308.3.peg.740 and 657308.3.peg.741) or (657308.3.peg.914 and 657308.3.peg.915) or (657308.3.peg.926 and 657308.3.peg.927)

3. cytochrome oxidase bd (menaquinol-8: 2 protons) (CYTBD2)
   2 H+ [cytosol] + 0.5 O2 [cytosol] + Menaquinol 8 [cytosol] => H2O [cytosol] + 2 H+ [extracellular space] + Menaquinone 8 [cytosol]
   Genes: 657308.3.peg.740 and 657308.3.peg.741

4. Trimethylamine N-oxide reductase menaquinol 8 (extracellular) (TMAOR1e)
   H+ [extracellular space] + Menaquinol 8 [cytosol] + Trimethylamine N-oxide [extracellular space] <=> Menaquinone 8 [cytosol] + H2O [extracellular space] + trimethylamine [extracellular space]
   Genes: 657308.3.peg.1477 or 657308.3.peg.2006 or 657308.3.peg.2332 or 657308.3.peg.2884

5. Trimethylamine N-oxide reductase demethylmenaquinol 8 (extracellular) (TMAOR2e)
   H+ [extracellular space] + 2-Demethylmenaquinol 8 [cytosol] + Trimethylamine N-oxide [extracellular space] <=> 2-Demethylmenaquinone 8 [cytosol] + H2O [extracellular space] + trimethylamine [extracellular space]
   Genes: 657308.3.peg.1477 or 657308.3.peg.2006 or 657308.3.peg.2332 or 657308.3.peg.2884

6. Dimethyl sulfoxide reductase (Menaquinol 8) (DMSOR1)
   Menaquinol 8 + Dimethyl sulfoxide => H2O + Menaquinone 8 + Dimethyl sulfide  (cytosol)
   Genes: (657308.3.peg.1202 and 657308.3.peg.1203 and 657308.3.peg.1204 and 657308.3.peg.1205) or (657308.3.peg.1329 and 657308.3.peg.1330) or 657308.3.peg.2048 or (657308.3.peg.2105 and 657308.3.peg.2106) or 657308.3.peg.2176 or 657308.3.peg.2724 or (657308.3.peg.305 and 657308.3.peg.306) or (657308.3.peg.3064 and 657308.3.peg.3065) or (657308.3.peg.589 and 657308.3.peg.591 and 657308.3.peg.592 and 657308.3.peg.593 and 657308.3.peg.594 and 657308.3.peg.596) or (657308.3.peg.737 and 657308.3.peg.738) or 657308.3.peg.980

7. Dimethyl sulfoxide reductase (Demethylmenaquinol 8) (DMSOR2)
   2-Demethylmenaquinol 8 + Dimethyl sulfoxide => H2O + 2-Demethylmenaquinone 8 + Dimethyl sulfide  (cytosol)
   Genes: (657308.3.peg.1202 and 657308.3.peg.1203 and 657308.3.peg.1204 and 657308.3.peg.1205) or (657308.3.peg.1329 and 657308.3.peg.1330) or 657308.3.peg.2048 or (657308.3.peg.2105 and 657308.3.peg.2106) or 657308.3.peg.2176 or 657308.3.peg.2724 or (657308.3.peg.305 and 657308.3.peg.306) or (657308.3.peg.3064 and 657308.3.peg.3065) or (657308.3.peg.589 and 657308.3.peg.591 and 657308.3.peg.592 and 657308.3.peg.593 and 657308.3.peg.594 and 657308.3.peg.596) or (657308.3.peg.737 and 657308.3.peg.738) or 657308.3.peg.980

8. formate dehydrogenase (quinone-8: 2 protons) (FDH2), EC 1.2.2.1
   3 H+ [cytosol] + Ubiquinone-8 [cytosol] + Formate [cytosol] => CO2 [cytosol] + 2 H+ [extracellular space] + Ubiquinol-8 [cytosol]
   Genes: 657308.3.peg.2723

9. hydrogenase (ubiquinone-8: 2 protons) (HYD1)
   2 H+ [cytosol] + Ubiquinone-8 [cytosol] + Hydrogen [cytosol] => 2 H+ [extracellular space] + Ubiquinol-8 [cytosol]
   Genes: 657308.3.peg.741

10. Cytochrome c nitrite reductase (NTRIR5)
   2 H2O + Ammonium + 6 Ferricytochrome c <=> 8 H+ + 6 Ferrocytochrome C + Nitrite  (cytosol)
   Genes: 657308.3.peg.421

11. Trimethylamine N-oxide reductase (menaquinol 8) (TMAOR1)
   H+ + Menaquinol 8 + Trimethylamine N-oxide => H2O + Menaquinone 8 + trimethylamine  (cytosol)
   Genes: (657308.3.peg.1202 and 657308.3.peg.1203 and 657308.3.peg.1204 and 657308.3.peg.1205) or (657308.3.peg.1329 and 657308.3.peg.1330) or 657308.3.peg.2048 or (657308.3.peg.2105 and 657308.3.peg.2106) or 657308.3.peg.2176 or 657308.3.peg.2724 or (657308.3.peg.305 and 657308.3.peg.306) or (657308.3.peg.3064 and 657308.3.peg.3065) or (657308.3.peg.589 and 657308.3.peg.591 and 657308.3.peg.592 and 657308.3.peg.593 and 657308.3.peg.594 and 657308.3.peg.596) or (657308.3.peg.737 and 657308.3.peg.738) or 657308.3.peg.980

12. Trimethylamine N-oxide reductase (demethylmenaquinol 8) (TMAOR2)
   H+ + 2-Demethylmenaquinol 8 + Trimethylamine N-oxide => H2O + 2-Demethylmenaquinone 8 + trimethylamine  (cytosol)
   Genes: (657308.3.peg.1202 and 657308.3.peg.1203 and 657308.3.peg.1204 and 657308.3.peg.1205) or (657308.3.peg.1329 and 657308.3.peg.1330) or 657308.3.peg.2048 or (657308.3.peg.2105 and 657308.3.peg.2106) or 657308.3.peg.2176 or 657308.3.peg.2724 or (657308.3.peg.305 and 657308.3.peg.306) or (657308.3.peg.3064 and 657308.3.peg.3065) or (657308.3.peg.589 and 657308.3.peg.591 and 657308.3.peg.592 and 657308.3.peg.593 and 657308.3.peg.594 and 657308.3.peg.596) or (657308.3.peg.737 and 657308.3.peg.738) or 657308.3.peg.980